Pathway: Purine metabolism - Pseudomonas sp. Stari2
KEGG pathway psdt00230
Organism: Pseudomonas sp. Stari2 (Prokaryotes > Bacteria > other Gammaproteobacteria > Pseudomonas)
Projected from a reference pathway through KEGG orthologs, so not all of it need apply to this organism.
Class: Metabolism > Nucleotide metabolism

De novo purine biosynthesis, PRPP + glutamine => IMP (module M00048, complete in this genome):
(1) 5-Phospho-alpha-D-ribose 1-diphosphate + L-Glutamine => 5-Phosphoribosylamine. 5-Phosphoribosylamine + Diphosphate + L-Glutamate <=> L-Glutamine + 5-Phospho-alpha-D-ribose 1-diphosphate + H2O (R01072, EC 2.4.2.14). Catalysed by amidophosphoribosyltransferase: purF (NH234_10860).
(2) 5-Phosphoribosylamine => 5'-Phosphoribosylglycinamide. ATP + 5-Phosphoribosylamine + Glycine <=> ADP + Orthophosphate + 5'-Phosphoribosylglycinamide (R04144, EC 6.3.4.13). Catalysed by phosphoribosylamine---glycine ligase: purD (NH234_03980).
(3) 5'-Phosphoribosylglycinamide => 5'-Phosphoribosyl-N-formylglycinamide. 10-Formyltetrahydrofolate + 5'-Phosphoribosylglycinamide <=> Tetrahydrofolate + 5'-Phosphoribosyl-N-formylglycinamide (R04325, EC 2.1.2.2). Catalysed by phosphoribosylglycinamide formyltransferase 1: purN (NH234_09475). Alternatively: Formate + ATP + 5'-Phosphoribosylglycinamide <=> ADP + Orthophosphate + 5'-Phosphoribosyl-N-formylglycinamide (R06974, EC 6.3.1.21). Catalysed by phosphoribosylglycinamide formyltransferase 2: purT (NH234_06090).
(4) 5'-Phosphoribosyl-N-formylglycinamide => 2-(Formamido)-N1-(5'-phosphoribosyl)acetamidine. ATP + 5'-Phosphoribosyl-N-formylglycinamide + L-Glutamine + H2O <=> ADP + Orthophosphate + 2-(Formamido)-N1-(5'-phosphoribosyl)acetamidine + L-Glutamate (R04463, EC 6.3.5.3). Catalysed by phosphoribosylformylglycinamidine synthase: purL (NH234_06025).
(5) 2-(Formamido)-N1-(5'-phosphoribosyl)acetamidine => Aminoimidazole ribotide. ATP + 2-(Formamido)-N1-(5'-phosphoribosyl)acetamidine <=> ADP + Orthophosphate + Aminoimidazole ribotide (R04208, EC 6.3.3.1). Catalysed by phosphoribosylformylglycinamidine cyclo-ligase: purM (NH234_09480).
(6) Aminoimidazole ribotide => 5-Carboxyamino-1-(5-phospho-D-ribosyl)imidazole. ATP + Aminoimidazole ribotide + HCO3- <=> ADP + Orthophosphate + 5-Carboxyamino-1-(5-phospho-D-ribosyl)imidazole (R07404, EC 6.3.4.18). Catalysed by 5-(carboxyamino)imidazole ribonucleotide synthase: NH234_00535.
(7) 5-Carboxyamino-1-(5-phospho-D-ribosyl)imidazole <=> 1-(5-Phospho-D-ribosyl)-5-amino-4-imidazolecarboxylate (R07405, EC 5.4.99.18). Catalysed by 5-(carboxyamino)imidazole ribonucleotide mutase: purE (NH234_00540).
(8) 1-(5-Phospho-D-ribosyl)-5-amino-4-imidazolecarboxylate <=> 1-(5'-Phosphoribosyl)-5-amino-4-(N-succinocarboxamide)-imidazole. ATP + 1-(5-Phospho-D-ribosyl)-5-amino-4-imidazolecarboxylate + L-Aspartate <=> ADP + Orthophosphate + 1-(5'-Phosphoribosyl)-5-amino-4-(N-succinocarboxamide)-imidazole (R04591, EC 6.3.2.6). Catalysed by phosphoribosylaminoimidazole-succinocarboxamide synthase: NH234_08165.
(9) 1-(5'-Phosphoribosyl)-5-amino-4-(N-succinocarboxamide)-imidazole <=> 1-(5'-Phosphoribosyl)-5-amino-4-imidazolecarboxamide. 1-(5'-Phosphoribosyl)-5-amino-4-(N-succinocarboxamide)-imidazole <=> Fumarate + 1-(5'-Phosphoribosyl)-5-amino-4-imidazolecarboxamide (R04559, EC 4.3.2.2). Catalysed by adenylosuccinate lyase: purB (NH234_19110).
(10) 1-(5'-Phosphoribosyl)-5-amino-4-imidazolecarboxamide => 1-(5'-Phosphoribosyl)-5-formamido-4-imidazolecarboxamide. 10-Formyltetrahydrofolate + 1-(5'-Phosphoribosyl)-5-amino-4-imidazolecarboxamide <=> Tetrahydrofolate + 1-(5'-Phosphoribosyl)-5-formamido-4-imidazolecarboxamide (R04560, EC 2.1.2.3). Catalysed by phosphoribosylaminoimidazolecarboxamide formyltransferase / IMP cyclohydrolase: purH (NH234_03985).
(11) 1-(5'-Phosphoribosyl)-5-formamido-4-imidazolecarboxamide <=> IMP. IMP + H2O <=> 1-(5'-Phosphoribosyl)-5-formamido-4-imidazolecarboxamide (R01127, EC 3.5.4.10). Catalysed by phosphoribosylaminoimidazolecarboxamide formyltransferase / IMP cyclohydrolase: purH.

Adenine ribonucleotide degradation, AMP => Urate (module M00958, complete in this genome):
(1) AMP => IMP. Reaction R00181. No gene is listed for this step.
(2) IMP => Inosine. IMP + H2O <=> Inosine + Orthophosphate (R01126, EC 3.1.3.5, 3.1.3.-). Catalysed by 5'-nucleotidase: NH234_21255; 5'/3'-nucleotidase: surE (NH234_06660); GMP/IMP 5'-nucleotidase: yrfG (NH234_02330).
(3) From the substrate of step 1: AMP => Adenosine. AMP + H2O <=> Adenosine + Orthophosphate (R00183, EC 3.1.3.5). Catalysed by 5'-nucleotidase: NH234_21255; 5'/3'-nucleotidase: surE.
(4) Adenosine => Inosine. Adenosine + H2O <=> Inosine + Ammonia (R01560, EC 3.5.4.4). Catalysed by purine-nucleoside/S-methyl-5'-thioadenosine phosphorylase / adenosine deaminase: pgeF (NH234_25540).
(5) Inosine <=> Hypoxanthine. Inosine + Orthophosphate <=> Hypoxanthine + alpha-D-Ribose 1-phosphate (R01863, EC 2.4.2.1). Catalysed by purine-nucleoside/S-methyl-5'-thioadenosine phosphorylase / adenosine deaminase: pgeF; purine/pyrimidine-nucleoside phosphorylase: NH234_20990.
(6) Hypoxanthine => Xanthine. Hypoxanthine + NAD+ + H2O <=> Xanthine + NADH + H+ (R01768, EC 1.17.1.4). Catalysed by xanthine dehydrogenase YagR molybdenum-binding subunit: NH234_12260; xanthine dehydrogenase YagS FAD-binding subunit: NH234_12265; xanthine dehydrogenase small subunit: xdhA (NH234_10340); xanthine dehydrogenase large subunit: xdhB (NH234_10335); xanthine dehydrogenase YagT iron-sulfur-binding subunit: paoA (NH234_12270).
(7) Xanthine => Urate. Xanthine + NAD+ + H2O <=> Urate + NADH + H+ (R02103, EC 1.17.1.4). Catalysed by xanthine dehydrogenase YagR molybdenum-binding subunit: NH234_12260; xanthine dehydrogenase YagS FAD-binding subunit: NH234_12265; xanthine dehydrogenase small subunit: xdhA; xanthine dehydrogenase large subunit: xdhB; xanthine dehydrogenase YagT iron-sulfur-binding subunit: paoA.

Guanine ribonucleotide biosynthesis, IMP => GDP,GTP (module M00050, complete in this genome):
(1) IMP => Xanthosine 5'-phosphate. IMP + NAD+ + H2O <=> Xanthosine 5'-phosphate + NADH + H+ (R01130, EC 1.1.1.205). Catalysed by IMP dehydrogenase: guaB (NH234_24205).
(2) Xanthosine 5'-phosphate => GMP. ATP + Xanthosine 5'-phosphate + Ammonia <=> AMP + Diphosphate + GMP (R01230, EC 6.3.5.2). Catalysed by GMP synthase (glutamine-hydrolysing): guaA (NH234_24200). Alternatively: ATP + Xanthosine 5'-phosphate + L-Glutamine + H2O <=> AMP + Diphosphate + GMP + L-Glutamate (R01231, EC 6.3.5.2). Catalysed by GMP synthase (glutamine-hydrolysing): guaA.
(3) GMP <=> GDP. ATP + GMP <=> ADP + GDP (R00332, EC 2.7.4.8). Catalysed by guanylate kinase: gmk (NH234_00180).
(4) GDP <=> GTP. ATP + GDP <=> ADP + GTP (R00330, EC 2.7.4.6). Catalysed by nucleoside-diphosphate kinase: ndk (NH234_24290).

Adenine ribonucleotide biosynthesis, IMP => ADP,ATP (module M00049, complete in this genome):
(1) IMP => N6-(1,2-Dicarboxyethyl)-AMP. GTP + IMP + L-Aspartate <=> GDP + Orthophosphate + N6-(1,2-Dicarboxyethyl)-AMP (R01135, EC 6.3.4.4). Catalysed by adenylosuccinate synthase: NH234_03550.
(2) N6-(1,2-Dicarboxyethyl)-AMP => AMP. N6-(1,2-Dicarboxyethyl)-AMP <=> Fumarate + AMP (R01083, EC 4.3.2.2). Catalysed by adenylosuccinate lyase: purB.
(3) AMP <=> ADP. ATP + AMP <=> 2 ADP (R00127, EC 2.7.4.3). Catalysed by adenylate kinase: adk (NH234_06370).
(4) ADP <=> ATP. ATP + NDP <=> ADP + Nucleoside triphosphate (R00331, EC 2.7.4.6). Catalysed by nucleoside-diphosphate kinase: ndk.

Deoxyribonucleotide biosynthesis, ADP/GDP/CDP/UDP => dATP/dGTP/dCTP/dUTP (module M00053, complete in this genome):
(1) ADP => dADP. dADP + Thioredoxin disulfide + H2O <=> Thioredoxin + ADP (R02017, EC 1.17.4.1). Catalysed by ribonucleoside-diphosphate reductase alpha chain: NH234_22470; ribonucleoside-diphosphate reductase beta chain: NH234_22705.
(2) dADP <=> dATP. ATP + dADP <=> ADP + dATP (R01137, EC 2.7.4.6). Catalysed by nucleoside-diphosphate kinase: ndk.
(3) New starting compound: GDP => dGDP. dGDP + Thioredoxin disulfide + H2O <=> GDP + Thioredoxin (R02019, EC 1.17.4.1). Catalysed by ribonucleoside-diphosphate reductase alpha chain: NH234_22470; ribonucleoside-diphosphate reductase beta chain: NH234_22705.
(4) dGDP <=> dGTP. ATP + dGDP <=> ADP + dGTP (R01857, EC 2.7.4.6). Catalysed by nucleoside-diphosphate kinase: ndk.
(5) New starting compound: CDP => dCDP. dCDP + Thioredoxin disulfide + H2O <=> Thioredoxin + CDP (R02024, EC 1.17.4.1). Catalysed by ribonucleoside-diphosphate reductase alpha chain: NH234_22470; ribonucleoside-diphosphate reductase beta chain: NH234_22705.
(6) dCDP => dCTP. ATP + dCDP <=> ADP + dCTP (R02326, EC 2.7.4.6). Catalysed by nucleoside-diphosphate kinase: ndk.
(7) New starting compound: UDP => dUDP. dUDP + Thioredoxin disulfide + H2O <=> Thioredoxin + UDP (R02018, EC 1.17.4.1). Catalysed by ribonucleoside-diphosphate reductase alpha chain: NH234_22470; ribonucleoside-diphosphate reductase beta chain: NH234_22705.
(8) dUDP => dUTP. ATP + dUDP <=> ADP + dUTP (R02331, EC 2.7.4.6). Catalysed by nucleoside-diphosphate kinase: ndk.

Guanine ribonucleotide degradation, GMP => Urate (module M00959, complete in this genome):
(1) GMP => Guanosine. GMP + H2O <=> Guanosine + Orthophosphate (R01227, EC 3.1.3.5, 3.1.3.-). Catalysed by 5'-nucleotidase: NH234_21255; 5'/3'-nucleotidase: surE; GMP/IMP 5'-nucleotidase: yrfG.
(2) Guanosine <=> Guanine. Guanosine + Orthophosphate <=> Guanine + alpha-D-Ribose 1-phosphate (R02147, EC 2.4.2.1). Catalysed by purine-nucleoside/S-methyl-5'-thioadenosine phosphorylase / adenosine deaminase: pgeF; purine/pyrimidine-nucleoside phosphorylase: NH234_20990.
(3) Guanine => Xanthine. Guanine + H2O <=> Xanthine + Ammonia (R01676, EC 3.5.4.3). Catalysed by guanine deaminase: guaD (NH234_10325).
(4) Xanthine => Urate. Reaction R02103 (NH234_12260, NH234_12265, xdhA, xdhB, paoA), as in step 7 of module M00958.

Purine degradation, xanthine => urea (module M00546, partly present):
(1) Xanthine => Urate. Reaction R02103 (NH234_12260, NH234_12265, xdhA, xdhB, paoA), as in step 7 of module M00958.
(2) Urate => 5-Hydroxyisourate. Reaction R02106 or R09514. No gene is listed for this step.
(3) 5-Hydroxyisourate => 5-Hydroxy-2-oxo-4-ureido-2,5-dihydro-1H-imidazole-5-carboxylate. 5-Hydroxyisourate + H2O <=> 5-Hydroxy-2-oxo-4-ureido-2,5-dihydro-1H-imidazole-5-carboxylate (R06601, EC 3.5.2.17). Catalysed by 5-hydroxyisourate hydrolase: uraH (NH234_09860).
(4) 5-Hydroxy-2-oxo-4-ureido-2,5-dihydro-1H-imidazole-5-carboxylate => (S)-Allantoin. 5-Hydroxy-2-oxo-4-ureido-2,5-dihydro-1H-imidazole-5-carboxylate <=> (S)-Allantoin + CO2 (R06604, EC 4.1.1.97). Catalysed by 2-oxo-4-hydroxy-4-carboxy-5-ureidoimidazoline decarboxylase: uraD (NH234_09850).
(5) (S)-Allantoin <=> Allantoate. (S)-Allantoin + H2O <=> Allantoate (R02425, EC 3.5.2.5). Catalysed by allantoinase: puuE (NH234_09855).
(6) Allantoate <=> Urea. Allantoate + H2O <=> (S)-Ureidoglycolate + Urea (R02422, EC 3.5.3.4). Catalysed by allantoicase: alc (NH234_09845).

Further reactions:
* D-Ribose 5-phosphate => 5-Phospho-alpha-D-ribose 1-diphosphate. ATP + D-Ribose 5-phosphate <=> AMP + 5-Phospho-alpha-D-ribose 1-diphosphate (R01049, EC 2.7.6.1). Catalysed by ribose-phosphate pyrophosphokinase: prs (NH234_15420), NH234_25045.
* 1-(5'-Phosphoribosyl)-5-amino-4-imidazolecarboxamide <=> 5-Amino-4-imidazolecarboxyamide. 1-(5'-Phosphoribosyl)-5-amino-4-imidazolecarboxamide + Diphosphate <=> 5-Amino-4-imidazolecarboxyamide + 5-Phospho-alpha-D-ribose 1-diphosphate (R04378, EC 2.4.2.7). Catalysed by adenine phosphoribosyltransferase: NH234_10410.
* AMP => Adenine. AMP + H2O <=> Adenine + D-Ribose 5-phosphate (R00182, EC 3.2.2.4). Catalysed by AMP nucleosidase: amn (NH234_26070); pyrimidine/purine-5'-nucleotide nucleosidase: ppnN (NH234_17895).
* Adenine => Hypoxanthine. Adenine + H2O <=> Hypoxanthine + Ammonia (R01244, EC 3.5.4.2). Catalysed by adenine deaminase: NH234_04275.
* Hypoxanthine => IMP. IMP + Diphosphate <=> Hypoxanthine + 5-Phospho-alpha-D-ribose 1-diphosphate (R01132, EC 2.4.2.8). Catalysed by hypoxanthine phosphoribosyltransferase: NH234_24910.
* dAMP <=> dADP. ATP + dAMP <=> ADP + dADP (R01547, EC 2.7.4.3). Catalysed by adenylate kinase: adk.
* dAMP <=> Deoxyadenosine. dAMP + H2O <=> Deoxyadenosine + Orthophosphate (R02088, EC 3.1.3.5). Catalysed by 5'-nucleotidase: NH234_21255; 5'/3'-nucleotidase: surE.
* AMP <=> Adenine. AMP + Diphosphate <=> Adenine + 5-Phospho-alpha-D-ribose 1-diphosphate (R00190, EC 2.4.2.7). Catalysed by adenine phosphoribosyltransferase: NH234_10410.
* Adenosine <=> Adenine. Adenosine + Orthophosphate <=> Adenine + alpha-D-Ribose 1-phosphate (R01561, EC 2.4.2.1). Catalysed by purine-nucleoside/S-methyl-5'-thioadenosine phosphorylase / adenosine deaminase: pgeF; purine/pyrimidine-nucleoside phosphorylase: NH234_20990.
* Xanthine => Xanthosine 5'-phosphate. Xanthosine 5'-phosphate + Diphosphate <=> Xanthine + 5-Phospho-alpha-D-ribose 1-diphosphate (R02142, EC 2.4.2.22, 2.4.2.8). Catalysed by hypoxanthine phosphoribosyltransferase: NH234_24910; xanthine phosphoribosyltransferase: NH234_00010.
* Xanthosine 5'-phosphate => Xanthosine. Xanthosine 5'-phosphate + H2O <=> Xanthosine + Orthophosphate (R02719, EC 3.1.3.5). Catalysed by 5'-nucleotidase: NH234_21255; 5'/3'-nucleotidase: surE.
* Xanthosine <=> Xanthine. Xanthosine + Orthophosphate <=> Xanthine + alpha-D-Ribose 1-phosphate (R02297, EC 2.4.2.1). Catalysed by purine/pyrimidine-nucleoside phosphorylase: NH234_20990.
* (S)-Allantoin <=> (R)(-)-Allantoin (R03925, EC 5.1.99.3). Catalysed by allantoin racemase: NH234_10115.
* (S)-Ureidoglycolate <=> Urea + Glyoxylate. (S)-Ureidoglycolate <=> Glyoxylate + Urea (R00776, EC 4.3.2.3). Catalysed by ureidoglycolate lyase: NH234_09840.
* Urea => HCO3- + Ammonia. Urea + 2 H2O <=> HCO3- + 2 Ammonia (R13420, EC 3.5.1.5). Catalysed by urease subunit alpha: ureC (NH234_03820); urease subunit beta: NH234_03825; urease subunit gamma: ureA (NH234_03840).
* Carbamoyl phosphate => HCO3- + Ammonia. ATP + Ammonia + HCO3- <=> ADP + Carbamoyl phosphate + H2O (R00150, EC 2.7.2.2). Catalysed by carbamate kinase: arcC (NH234_23175).
* P1,P4-Bis(5'-adenosyl)tetraphosphate => ADP. P1,P4-Bis(5'-adenosyl)tetraphosphate + H2O <=> 2 ADP (R00125, EC 3.6.1.41). Catalysed by bis(5'-nucleosyl)-tetraphosphatase (symmetrical): NH234_27110.
* ATP => AMP. ATP + H2O <=> AMP + Diphosphate (R00087, EC 3.6.1.9). Catalysed by nucleoside triphosphate diphosphatase: mazG (NH234_22330).
* ATP => 3',5'-Cyclic AMP. ATP <=> 3',5'-Cyclic AMP + Diphosphate (R00089, EC 4.6.1.1). Catalysed by adenylate cyclase, class 1: NH234_28870.
* 3',5'-Cyclic AMP => AMP. 3',5'-Cyclic AMP + H2O <=> AMP (R00191, EC 3.1.4.53). Catalysed by 3',5'-cyclic-AMP phosphodiesterase: cpdA (NH234_03400).
* Guanine => GMP. GMP + Diphosphate <=> Guanine + 5-Phospho-alpha-D-ribose 1-diphosphate (R01229, EC 2.4.2.22, 2.4.2.8). Catalysed by hypoxanthine phosphoribosyltransferase: NH234_24910; xanthine phosphoribosyltransferase: NH234_00010.
* dGTP => dGMP. dGTP + H2O <=> dGMP + Diphosphate (R01855, EC 3.6.1.-). Catalysed by XTP/dITP diphosphohydrolase: rdgB (NH234_28035).
* dGMP <=> Deoxyguanosine. dGMP + H2O <=> Deoxyguanosine + Orthophosphate (R01968, EC 3.1.3.5). Catalysed by 5'-nucleotidase: NH234_21255; 5'/3'-nucleotidase: surE.
* dGMP <=> dGDP. ATP + dGMP <=> ADP + dGDP (R02090, EC 2.7.4.8). Catalysed by guanylate kinase: gmk.
* N6-Succino-2-amino-2'-deoxyadenylate => dZMP. N6-Succino-2-amino-2'-deoxyadenylate <=> dZMP + Fumarate (R12851, EC 4.3.2.2). Catalysed by adenylosuccinate lyase: purB.
* dZMP => dZDP. dZMP + ATP <=> dZDP + ADP (R12852, EC 2.7.4.8). Catalysed by guanylate kinase: gmk.
* dZDP => dZTP. dZDP + ATP <=> dZTP + ADP (R12853, EC 2.7.4.6). Catalysed by nucleoside-diphosphate kinase: ndk.
* dGTP => Deoxyguanosine. dGTP + H2O <=> Deoxyguanosine + Triphosphate (R01856, EC 3.1.5.1). Catalysed by dGTPase: NH234_21095.
* GTP => GMP. GTP + H2O <=> GMP + Diphosphate (R00426, EC 3.6.1.9). Catalysed by nucleoside triphosphate diphosphatase: mazG.
* GTP => Guanosine 3'-diphosphate 5'-triphosphate. ATP + GTP <=> AMP + Guanosine 3'-diphosphate 5'-triphosphate (R00429, EC 2.7.6.5). Catalysed by GTP pyrophosphokinase: relA (NH234_22335); GTP diphosphokinase / guanosine-3',5'-bis(diphosphate) 3'-diphosphatase: spoT (NH234_00190).
* Guanosine 3'-diphosphate 5'-triphosphate <=> Guanosine 3',5'-bis(diphosphate). Guanosine 3'-diphosphate 5'-triphosphate + H2O <=> Guanosine 3',5'-bis(diphosphate) + Orthophosphate (R03409, EC 3.6.1.11, 3.6.1.40). Catalysed by exopolyphosphatase / guanosine-5'-triphosphate,3'-diphosphate pyrophosphatase: ppx (NH234_28720).
* Guanosine 3',5'-bis(diphosphate) <=> GDP. Guanosine 3',5'-bis(diphosphate) + H2O <=> GDP + Diphosphate (R00336, EC 3.1.7.2). Catalysed by GTP diphosphokinase / guanosine-3',5'-bis(diphosphate) 3'-diphosphatase: spoT.
* GTP => 3',5'-Cyclic GMP. GTP <=> 3',5'-Cyclic GMP + Diphosphate (R00434, EC 4.6.1.1). Catalysed by adenylate cyclase, class 1: NH234_28870.
* IDP <=> ITP. ATP + IDP <=> ADP + ITP (R00722, EC 2.7.4.6). Catalysed by nucleoside-diphosphate kinase: ndk.
* ITP => IMP. ITP + H2O <=> IMP + Diphosphate (R00720, EC 3.6.1.66). Catalysed by XTP/dITP diphosphohydrolase: rdgB; nucleoside triphosphate diphosphatase: mazG.
* ADP-ribose => D-Ribose 5-phosphate. ADP-ribose + H2O <=> AMP + D-Ribose 5-phosphate (R01054, EC 3.6.1.13, 3.6.1.-). Catalysed by ADP-ribose diphosphatase: NH234_03390; ADP compounds hydrolase: nudE (NH234_02335).
* alpha-D-Ribose 1-phosphate <=> D-Ribose 5-phosphate (R01057, EC 5.4.2.2). Catalysed by phosphoglucomutase: pgm (NH234_15590); phosphomannomutase / phosphoglucomutase: NH234_21565.
* XTP => Xanthosine 5'-phosphate. XTP + H2O <=> Xanthosine 5'-phosphate + Diphosphate (R02720, EC 3.6.1.66). Catalysed by XTP/dITP diphosphohydrolase: rdgB.
* dIDP <=> dITP. ATP + dIDP <=> ADP + dITP (R03530, EC 2.7.4.6). Catalysed by nucleoside-diphosphate kinase: ndk.
* dITP => 2'-Deoxyinosine 5'-phosphate. dITP + H2O <=> 2'-Deoxyinosine 5'-phosphate + Diphosphate (R03531, EC 3.6.1.66). Catalysed by XTP/dITP diphosphohydrolase: rdgB.
* 3'-AMP => Adenosine. 3'-AMP + H2O <=> Adenosine + Orthophosphate (R01562, EC 3.1.3.6). Catalysed by 5'/3'-nucleotidase: surE.
* Guanosine 3'-phosphate => Guanosine. Guanosine 3'-phosphate + H2O <=> Guanosine + Orthophosphate (R02148, EC 3.1.3.6). Catalysed by 5'/3'-nucleotidase: surE.
* Sulfate => Adenylyl sulfate. ATP + Sulfate <=> Diphosphate + Adenylyl sulfate (R00529, EC 2.7.7.4). Catalysed by bifunctional enzyme CysN/CysC: cysN (NH234_05430); sulfate adenylyltransferase subunit 2: cysD (NH234_05425).
* Adenylyl sulfate => 3'-Phosphoadenylyl sulfate. ATP + Adenylyl sulfate <=> ADP + 3'-Phosphoadenylyl sulfate (R00509, EC 2.7.1.25). Catalysed by adenylylsulfate kinase: cysC (NH234_03330), cysC (NH234_10055); bifunctional enzyme CysN/CysC: cysN.

Compounds on the reference map, across all species:
ATP; ADP; CO2; Ammonia; AMP; GDP; Glycine; DNA; GTP; RNA; Glyoxylate; 3'-Phosphoadenylyl sulfate; Adenosine 3',5'-bisphosphate; Sulfate; L-Glutamine; ITP; Urea; IDP; D-Ribose 5-phosphate; 5-Phospho-alpha-D-ribose 1-diphosphate; IMP; dATP; GMP; Adenine; Carbamoyl phosphate; dADP; Oxalate; Adenosine; Adenylyl sulfate; Guanine; Hypoxanthine; dGTP; HCO3-; Inosine; ADP-ribose; Deoxyguanosine; dAMP; dGDP; dGMP; Urate; Xanthine; Guanosine; Allantoate; Deoxyadenosine; 3',5'-Cyclic AMP; (S)-Ureidoglycolate; alpha-D-Ribose 1-phosphate; Xanthosine 5'-phosphate; XTP; Oxalureate; 3',5'-Cyclic GMP; Guanosine 3',5'-bis(diphosphate); P1,P4-Bis(5'-adenosyl)tetraphosphate; P1,P4-Bis(5'-guanosyl) tetraphosphate; dIDP; dITP; 3'-AMP; Oxamate; Xanthosine; (S)-Ureidoglycine; (R)(-)-Allantoin; (S)-Allantoin; 2',3'-Cyclic AMP; N-Formiminoglycine; 5-Phosphoribosylamine; Aminoimidazole ribotide; Adenosine tetraphosphate; Inosine 5'-tetraphosphate; N6-(1,2-Dicarboxyethyl)-AMP; 5'-Phosphoribosylglycinamide; 5-Amino-4-imidazolecarboxyamide; 5'-Phosphoribosyl-N-formylglycinamide; P1,P4-Bis(5'-xanthosyl) tetraphosphate; Guanosine 3'-diphosphate 5'-triphosphate; 2-(Formamido)-N1-(5'-phosphoribosyl)acetamidine; 1-(5'-Phosphoribosyl)-5-amino-4-imidazolecarboxamide; 1-(5'-Phosphoribosyl)-5-formamido-4-imidazolecarboxamide; 1-(5-Phospho-D-ribosyl)-5-amino-4-imidazolecarboxylate; 1-(5'-Phosphoribosyl)-5-amino-4-(N-succinocarboxamide)-imidazole; 5-Aminoimidazole; Deoxyinosine; Urate-3-ribonucleoside; 5-Ureido-4-imidazole carboxylate; 5-Amino-4-imidazole carboxylate; Acetyl adenylate; Guanosine 3'-phosphate; 2',3'-Cyclic GMP; Imidazolone; 2'-Deoxyinosine 5'-phosphate; P1,P3-Bis(5'-adenosyl) triphosphate; 5'-Benzoylphosphoadenosine; 5'-Butyrylphosphoinosine; 5-Hydroxyisourate; 5-Hydroxy-2-oxo-4-ureido-2,5-dihydro-1H-imidazole-5-carboxylate; 5-Carboxyamino-1-(5-phospho-D-ribosyl)imidazole; N6-Succino-2-amino-2'-deoxyadenylate; dZMP; dZDP; dZTP; 8-Hydroxyadenine; 2,8-Dihydroxyadenine

Modules complete in this genome:
* De novo purine biosynthesis, PRPP + glutamine => IMP (M00048)
* Adenine ribonucleotide biosynthesis, IMP => ADP,ATP (M00049)
* Guanine ribonucleotide biosynthesis, IMP => GDP,GTP (M00050)
* Deoxyribonucleotide biosynthesis, ADP/GDP/CDP/UDP => dATP/dGTP/dCTP/dUTP (M00053)
* PRPP biosynthesis, ribose-5P => PRPP (M00005)
* Guanine ribonucleotide degradation, GMP => Urate (M00959)
* Adenine ribonucleotide degradation, AMP => Urate (M00958)

Related pathways:
* Pentose phosphate pathway; Arginine biosynthesis; Alanine, aspartate and glutamate metabolism; Glycine, serine and threonine metabolism; Histidine metabolism; Glyoxylate and dicarboxylate metabolism; Thiamine metabolism; Riboflavin metabolism; Folate biosynthesis
